Organism: Mus musculus
Category: Metabolite Pathway / Metabolic
Propagated by homology from SMP0042392

Summary
A triglyceride (TG, triacylglycerol, TAG, or triacylglyceride) is an ester derived from glycerol and three fatty acids. Triglycerides are the main constituents of body fat in humans and other animals, as well as vegetable fat. They are also present in the blood to enable the bidirectional transference of adipose fat and blood glucose from the liver, and are a major component of human skin oils (Wikipedia). De novo biosynthesis of triglycerides is also known as the phosphatidic acid pathway, and it is mainly associated with the liver and adipose tissue. All membrane-localized enzymes are coloured dark green in the image. First, dihydroxyacetone phosphate (or glycerone phosphate) from glycolysis is used by the cytosolic enzyme glycerol-3-phosphate dehydrogenase [NAD(+)] to synthesize sn-glycerol 3-phosphate. Second, the mitochondrial outer membrane enzyme glycerol-3-phosphate acyltransferase esterifies an acyl-group to the sn-1 position of sn-glycerol 3-phosphate to form 1-acyl-sn-glycerol 3-phosphate (lysophosphatidic acid or LPA). The next three steps are localized to the endoplasmic reticulum membrane. The enzyme 1-acyl-sn-glycerol-3-phosphate acyltransferase converts LPA into phosphatidic acid (1,2-diacyl-sn-glycerol 3-phosphate) by esterifying an acyl-group to the sn-2 position of the glycerol backbone. Next, magnesium-dependent phosphatidate phosphatase catalyzes the conversion of phosphatidic acid into diacylglycerol. Last, the enzyme diacylglycerol O-acyltransferase synthesizes triacylglycerol from diacylglycerol and a fatty acyl-CoA.

Reactions
1. NADH + Dihydroxyacetone phosphate + Hydrogen Ion => NAD + Glycerol 3-phosphate; catalyst: Glycerol-3-phosphate dehydrogenase [NAD(+)], cytoplasmic (Gpd1)
2. Isodocosanoyl-CoA + Glycerol 3-phosphate => Coenzyme A + LPA(i-22:0/0:0); catalyst: Glycerol-3-phosphate acyltransferase 1, mitochondrial (Gpam)
3. Transport: LPA(i-22:0/0:0) [Mitochondrial Outer Membrane] => LPA(i-22:0/0:0) [Endoplasmic Reticulum Membrane]
4. LPA(i-22:0/0:0) + Isodocosanoyl-CoA => Coenzyme A + PA(i-22:0/i-22:0); catalyst: 1-acyl-sn-glycerol-3-phosphate acyltransferase beta (Agpat2)
5. Water + PA(i-22:0/i-22:0) => DG(i-22:0/i-22:0/0:0) + Phosphate; catalyst: Phosphatidate phosphatase LPIN1 (Lpin1)
6. DG(i-22:0/i-22:0/0:0) + Lauroyl-CoA => Coenzyme A + TG(i-22:0/i-22:0/12:0); catalyst: Diacylglycerol O-acyltransferase 1 (Dgat1)

Linked pathways
Glycolysis via Dihydroxyacetone phosphate

Proteins
Diacylglycerol O-acyltransferase 1 (Dgat1, Q9Z2A7); Glycerol-3-phosphate acyltransferase 1, mitochondrial (Gpam, Q61586); Phosphatidate phosphatase LPIN1 (Lpin1, Q91ZP3); 1-acyl-sn-glycerol-3-phosphate acyltransferase beta (Agpat2, Q8K3K7); Glycerol-3-phosphate dehydrogenase [NAD(+)], cytoplasmic (Gpd1, P13707)

Metabolites
Coenzyme A; DG(i-22:0/i-22:0/0:0); Dihydroxyacetone phosphate; Glycerol 3-phosphate; Hydrogen Ion; Isodocosanoyl-CoA; LPA(i-22:0/0:0); Lauroyl-CoA; NAD; NADH; PA(i-22:0/i-22:0); Phosphate; TG(i-22:0/i-22:0/12:0); Water

References
PMID 8944226, PMID 3027100, PMID 3755721, PMID 3015943, PMID 11792863, PMID 11138012, PMID 16141072

Pathway: De Novo Triacylglycerol Biosynthesis TG(i-22:0/i-22:0/12:0) (SMP0104352, PW105392)